AGORA2 Enterococcus faecium E1972: Reactions with no subsystem
Organism: Enterococcus faecium E1972
6 reactions and 6 genes.

reaction | equation | compartment | EC | gene rule | PMID
ATPS4: ATP synthase (four protons for one ATP) | ADP [cytosol] + 4 H+ [extracellular space] + phosphate [cytosol] -> ATP [cytosol] + H2O [cytosol] + 3 H+ [cytosol] | several | 3.6.3.14 | OK9_RS08055 and unknown gene and OK9_RS08075 and OK9_RS08070 and unknown gene and OK9_RS08060 and unknown gene and OK9_RS08065 and unknown gene | -
FRDO: frdo | Reduced ferredoxin + NADP+ -> Oxidized ferredoxin + H+ + NADPH | cytosol | 1.18.1.2 | - | -
NADH10: NADH dehydrogenase (menaquinone-8 & 0 protons) | H+ + Menaquinone 8 + NADH -> Menaquinol 8 + NAD+ | cytosol | 1.6.5.3 | OK9_RS18710 | -
NADH5: NADH dehydrogenase (ubiquinone-8 ) | H+ + NADH + Ubiquinone-8 -> NAD+ + Ubiquinol-8 | cytosol | 1.6.5.3 | OK9_RS18710 | -
NADH9: NADH dehydrogenase (demethylmenaquinone-8 & 0 protons) | 2-Demethylmenaquinone 8 + H+ + NADH -> 2-Demethylmenaquinol 8 + NAD+ | cytosol | 1.6.5.3 | OK9_RS18710 | -
bio1 | 0.0079397 10-Formyltetrahydrofolate + 0.0079397 2-Demethylmenaquinone 8 + 0.0079397 5-Methyltetrahydrofolate + 0.0079397 acyl carrier protein + 0.0018061 Peptidoglycan polymer (n subunits) + 0.0079397 Adenosylcobalamin + 0.0018061 Anteisoheptadecanoyllipoteichoic acid (n=24), linked, unsubstituted + 0.0018061 Anteisoheptadecanoyllipoteichoic acid (n=24), linked, N-acetyl-D-glucosamine + 0.0018061 Anteisoheptadecanoyllipoteichoic acid (n=24), linked, D-alanine substituted + 0.0018061 Anteisoheptadecanoyllipoteichoic acid (n=24), linked, glucose substituted + 0.26756 L-alanine + 0.0079397 S-Adenosyl-L-methionine + 0.1934 L-arginine + 0.14833 L-asparagine + 0.14833 L-aspartate + 41.2914 ATP + 0.0079397 calcium(2+) + 0.0079397 Chloride + 0.0085871 cardiolipin (tetraoctadecanoyl, n-C18:0) + 0.0085871 cardiolipin (14-methyl-hexadecanoyl, anteiso-C17) + 0.0085871 cardiolipin (15-methyl-hexadecanoyl, iso-C17) + 0.0079397 CoA + 0.0079397 Co2+ + 0.026124 CTP + 0.0079397 Cu2+ + 0.056954 L-cysteine + 0.016448 dATP + 0.010428 dCTP + 0.010428 dGTP + DNA replication + 0.016448 dTTP + 0.0079397 FAD + 0.0079397 Fe2+ + 0.0079397 Fe3+ + 0.261 L-glutamine + 0.261 L-glutamate + 0.40933 Glycine + 0.0018061 glycerol teichoic acid (n=45), linked, unsubstituted + 0.0018061 glycerol teichoic acid (n=45), linked, D-ala substituted + 0.0018061 glycerol teichoic acid (n=45), linked, glucose substituted + 0.0079397 Reduced glutathione + 0.042403 GTP + 41.257 H+ + 0.081948 L-histidine + 0.0018061 Isoheptadecanoyllipoteichoic acid (n=24), linked, unsubstituted + 0.0018061 Isoheptadecanoyllipoteichoic acid (n=24), linked, N-acetyl-D-glucosamine + 0.0018061 Isoheptadecanoyllipoteichoic acid (n=24), linked, D-alanine substituted + 0.0018061 Isoheptadecanoyllipoteichoic acid (n=24), linked, glucose substituted + 0.27043 L-isoleucine + 0.0079397 potassium + 0.34746 L-leucine + 0.3237 L-lysine + 0.1135 L-methionine + 0.0079397 magnesium + 0.0079397 Mn2+ + 0.0079397 Menaquinone 8 + 0.0079397 NAD+ + 0.0079397 NADP+ + 0.0085871 phosphatidylethanolamine (dioctadecanoyl, n-C18:0) + 0.0085871 Phosphatidylethanolamine (14-methyl-hexadecanoyl, anteiso-C17) + 0.0085871 Phosphatidylethanolamine (15-methyl-hexadecanoyl, iso-C17) + 0.0085871 Phosphatidylglycerol (dioctadecanoyl, n-C18:0) + 0.0085871 Phosphatidylglycerol (14-methyl-hexadecanoyl, anteiso-C17) + 0.0085871 Phosphatidylglycerol (15-methyl-hexadecanoyl, iso-C17) + 0.17619 L-phenylalanine + 0.0079397 Protoheme + 0.16103 L-proline + Protein biosynthesis + 0.0079397 Putrescine + 0.0079397 Pyridoxal 5-phosphate + 0.0079397 Ubiquinone-8 + 0.0079397 Riboflavin + RNA transcription + 0.21675 L-serine + 0.0079397 Siroheme + 0.0079397 sulfate + 0.0079397 Spermidine + 0.0018061 Stearoyllipoteichoic acid (n=24), linked, unsubstituted + 0.0018061 Stearoyllipoteichoic acid (n=24), linked, N-acetyl-D-glucosamine + 0.0018061 Stearoyllipoteichoic acid (n=24), linked, D-alanine substituted + 0.0018061 Stearoyllipoteichoic acid (n=24), linked, glucose substituted + 0.0018061 minor teichoic acid (acetylgalactosamine glucose phosphate, n=30) + 0.0079397 5,6,7,8-Tetrahydrofolate + 0.0079397 Thiamine diphosphate + 0.18684 L-threonine + 0.054496 L-tryptophan + 0.11104 L-tyrosine + 0.0018061 Undecaprenyl diphosphate + 0.028225 UTP + 0.30772 L-valine + 0.0079397 Zinc -> 0.0072242 Peptidoglycan polymer (n-1 subunits) + 41.257 ADP + 0.0079397 apoprotein + Produced biomass + 0.0079397 Cobinamide + 0.0079397 5,6-Dimethylbenzimidazole + 45.354 H2O + 41.2491 phosphate + 0.1849 Diphosphate | cytosol | - | - | -